# Aminopropylcadaverine Biosynthesis (SMP0471168)

Organism: Fusobacterium gonidiaformans ATCC 25563
Category: Metabolite Pathway / Metabolic
Propagated by homology from SMP0002053

## Summary
Aminopropylcadaverine, a polyamine, is the final product of aminopropylcadaverine biosynthesis pathway. Polyamines are involved in protein synthesis, DNA and RNA related processes, as well as the facilitation of cell stress resistance and membrane integrity; therefore polyamines are essential for cell growth. In this pathway, L-lysine is produced by lysine biosynthesis, then lysine decarboxylase will convert L-lysine into cadaverine. In the final step, spermidine synthase will catalyze cadaverine and decarboxy-SAM to aminopropylcadaverine as well as 5'-Methylthioadenosine.